Purine synthesis in Escherichia coli EC1862
Subsystem of AGORA2 Escherichia coli EC1862, a genome-scale metabolic model of Escherichia coli EC1862, version 2.01. It holds 13 reactions and 13 genes.

1. adenylsuccinate lyase, EC 4.3.2.2
   N6-(1,2-Dicarboxyethyl)-AMP ⇌ AMP + Fumarate  (cytosol)
   Genes: (BE33_RS18035 or WP_000423729.1) or (BE33_RS18035 or WP_000423729.1)

2. adenylosuccinate lyase, EC 4.3.2.2
   (S)-2-[5-Amino-1-(5-phospho-D-ribosyl)imidazole-4-carboxamido]succinate ⇌ 5-Amino-1-(5-Phospho-D-ribosyl)imidazole-4-carboxamide + Fumarate  (cytosol)
   Genes: (BE33_RS18035 or WP_000423729.1) or (WP_000423729.1 or BE33_RS18035)

3. Phosphoribosylaminoimidazolecarboxamide Formyltransferase, EC 2.1.2.3
   10-Formyltetrahydrofolate + 5-Amino-1-(5-Phospho-D-ribosyl)imidazole-4-carboxamide ⇌ 5-Formamido-1-(5-phospho-D-ribosyl)imidazole-4-carboxamide + 5,6,7,8-Tetrahydrofolate  (cytosol)
   Genes: 1005547.3.4768_12.peg

4. IMP Cyclohydrolase, EC 2.1.2.3, 3.5.4.10
   H2O + IMP ⇌ 5-Formamido-1-(5-phospho-D-ribosyl)imidazole-4-carboxamide  (cytosol)
   Genes: 1005547.3.4768_12.peg

5. Glutamine Phosphoribosyldiphosphate Amidotransferase, EC 2.4.2.14
   L-glutamine + H2O + 5-Phospho-alpha-D-ribose 1-diphosphate → L-glutamate + Diphosphate + 5-Phospho-beta-D-ribosylamine  (cytosol)
   Genes: 1005547.3.2937.peg

6. phosphoribosylglycinamide synthetase, EC 6.3.4.13
   ATP + Glycine + 5-Phospho-beta-D-ribosylamine → ADP + N1-(5-Phospho-D-ribosyl)glycinamide + H+ + phosphate  (cytosol)
   Genes: 1005547.3.4767.peg

7. phosphoribosylglycinamide formyltransferase, irreversible, EC 2.1.2.2
   10-Formyltetrahydrofolate + N1-(5-Phospho-D-ribosyl)glycinamide → N2-Formyl-N1-(5-phospho-D-ribosyl)glycinamide + H+ + 5,6,7,8-Tetrahydrofolate  (cytosol)
   Genes: 1005547.3.3178_3.peg

8. Phosphoribosylformylglycinamidine Synthase, EC 6.3.5.3
   ATP + N2-Formyl-N1-(5-phospho-D-ribosyl)glycinamide + L-glutamine + H2O → ADP + 2-(Formamido)-N1-(5-phospho-D-ribosyl)acetamidine + L-glutamate + H+ + phosphate  (cytosol)
   Genes: 1005547.3.3244_5_6.peg or 1005547.3.3244_5_6.peg

9. phosphoribosylaminoimidazole synthase, EC 6.3.3.1
   ATP + 2-(Formamido)-N1-(5-phospho-D-ribosyl)acetamidine → ADP + 5-amino-1-(5-phospho-D-ribosyl)imidazole + 2 H+ + phosphate  (cytosol)
   Genes: 1005547.3.3177_8.peg

10. Phosphoribosylaminoimidazole carboxylase, EC 4.1.1.21
   5-amino-1-(5-phospho-D-ribosyl)imidazole + ATP + Bicarbonate → 5-amino-1-(5-phospho-D-ribosyl)imidazole-4-carboxylate + ADP + H+ + phosphate  (cytosol)
   Genes: 1005547.3.564_15.peg

11. phosphoribosylaminoimidazolesuccinocarboxamide synthase, EC 6.3.2.6
   5-amino-1-(5-phospho-D-ribosyl)imidazole-4-carboxylate + L-aspartate + ATP → (S)-2-[5-Amino-1-(5-phospho-D-ribosyl)imidazole-4-carboxamido]succinate + ADP + H+ + phosphate  (cytosol)
   Genes: 1005547.3.3153_10.peg

12. GAR transformylase-T, EC 2.1.2.-
   ATP + Formate + N1-(5-Phospho-D-ribosyl)glycinamide → ADP + N2-Formyl-N1-(5-phospho-D-ribosyl)glycinamide + H+ + phosphate  (cytosol)
   Genes: WP_000173471.1 or BE33_RS14165

13. Insosine Kinase, EC 2.7.1.73
   ATP + Inosine → ADP + H+ + IMP  (cytosol)
   Genes: BE33_RS22610